iMJC1_nov23 (hanepira/GSMM_iMJC1): Phenylpropanoid biosynthesis
Organism: Methylocystis parvus
6 reactions and 1 gene.
The model file names no subsystems; reactions are grouped by the subsystem or pathway that their identifiers have in BiGG, VMH, KEGG or MetaCyc, so a group may be only a fragment of its pathway.

1. S Adenosyl L methionine 3 4 dihydroxy trans cinnamate 3 O methyltransferase, EC 2.1.1.68
   S-Adenosyl-L-methionine + Caffeate ⇌ S-Adenosyl-homocysteine + H+ + Ferulate  (cytosol_0)
   Genes: OGR47_04005

2. S adenosyl L methionine 3 4 dihydroxy trans cinnamate 3 O methyltransferase, EC 2.1.1.68
   S-Adenosyl-L-methionine + 5-Hydroxyconiferaldehyde ⇌ S-Adenosyl-homocysteine + H+ + Sinapaldehyde  (cytosol_0)
   Genes: OGR47_04005

3. S Adenosyl L methionine 3 4 dihydroxy trans cinnamate 3 O methyltransferase, EC 2.1.1.68
   S-Adenosyl-L-methionine + 5-Hydroxyferulate ⇌ S-Adenosyl-homocysteine + H+ + Sinapate  (cytosol_0)

4. S adenosyl L methionine 3 4 dihydroxy trans cinnamate 3 O methyltransferase, EC 2.1.1.68
   S-Adenosyl-L-methionine + 5-Hydroxyconiferyl alcohol ⇌ S-Adenosyl-homocysteine + H+ + Sinapyl alcohol  (cytosol_0)
   Genes: OGR47_04005

5. S adenosyl L methionine 3 4 dihydroxy trans cinnamate 3 O methyltransferase, EC 2.1.1.68
   S-Adenosyl-L-methionine + Caffeyl alcohol ⇌ S-Adenosyl-homocysteine + H+ + Coniferol  (cytosol_0)
   Genes: OGR47_04005

6. caffeic aldehyde:3,4-dihydroxy-trans-cinnamate 3-O-methyltransferase, EC 2.1.1.68
   S-Adenosyl-L-methionine + Caffeyl aldehyde ⇌ S-Adenosyl-homocysteine + H+ + Ferulaldehyde  (cytosol_0)